AGORA2 Clostridium tyrobutyricum DSM 2637: Glycolysis/gluconeogenesis
Organism: Clostridium tyrobutyricum DSM 2637
24 reactions and 30 genes.

1. alcohol dehydrogenase (ethanol), EC 1.1.1.1, 1.1.1.71
   Ethanol + NAD+ <=> Acetaldehyde + H+ + NADH  (cytosol)
   Genes: (g.207086.CDS.812 or g.207086.CDS.493 or g.207086.CDS.2523) or (g.207086.CDS.493 or g.207086.CDS.2523 or g.207086.CDS.812)
   Rhea 25293; KEGG R00754; MetaNetX MNXR95725

2. Enolase, EC 4.2.1.11
   D-Glycerate 2-phosphate <=> H2O + Phosphoenolpyruvate  (cytosol)
   Genes: 1121342.4.909_3.peg or 1121342.4.910_3.peg
   Rhea 10167; KEGG R00658; MetaNetX MNXR97932

3. Pyruvate Kinase, EC 2.7.1.40
   ADP + H+ + Phosphoenolpyruvate => ATP + Pyruvate  (cytosol)
   Genes: 1121342.4.300_36.peg
   Rhea 18160; KEGG R00200; MetaNetX MNXR103371

4. L-Lactate Dehydrogenase, EC 1.1.1.27
   L-lactate + NAD+ <=> H+ + NADH + Pyruvate  (cytosol)
   Genes: (g.207086.CDS.1940 or g.207086.CDS.2532) or (g.207086.CDS.2532 or g.207086.CDS.1940)
   Rhea 23447; KEGG R00703; MetaNetX MNXR101040

5. Pyruvate,phosphate dikinase., EC 2.7.9.1
   ATP + phosphate + Pyruvate => AMP + H+ + Phosphoenolpyruvate + Diphosphate  (cytosol)
   Genes: g.207086.CDS.964
   MetaNetX MNXR4389

6. fructose-1-phosphate kinase, EC 2.7.1.56
   ATP + D-Fructose 1-phosphate => ADP + D-Fructose 1,6-bisphosphate + H+  (cytosol)
   Genes: 1121342.3.peg.1303
   MetaNetX MNXR2301

7. Fructose-Bisphosphate Aldolase, EC 4.1.2.13
   D-Fructose 1,6-bisphosphate <=> Dihydroxyacetone phosphate + Glyceraldehyde 3-phosphate  (cytosol)
   Genes: 1121342.4.869_5.peg
   Rhea 14732; KEGG R01068; MetaNetX MNXR99459

8. Triose-Phosphate Isomerase, EC 5.3.1.1
   Dihydroxyacetone phosphate <=> Glyceraldehyde 3-phosphate  (cytosol)
   Genes: 1121342.4.2625_45.peg or 1121342.4.907_45.peg
   KEGG R01015; MetaNetX MNXR104918

9. Glyceraldehyde-3-Phosphate Dehydrogenase, EC 1.2.1.12, 1.2.1.59
   Glyceraldehyde 3-phosphate + NAD+ + phosphate <=> 3-Phospho-D-glyceroyl phosphate + H+ + NADH  (cytosol)
   Genes: 1121342.4.905_11.peg
   Rhea 10303; KEGG R01061; MetaNetX MNXR100040

10. Acylphosphatase, EC 3.6.1.7
   3-Phospho-D-glyceroyl phosphate + H2O => 3-Phospho-D-glycerate + H+ + phosphate  (cytosol)
   Genes: g.207086.CDS.2412
   KEGG R01515; MetaNetX MNXR95410

11. Phosphoglycerate Kinase, EC 2.7.2.3
   3-Phospho-D-glycerate + ATP <=> 3-Phospho-D-glyceroyl phosphate + ADP  (cytosol)
   Genes: 1121342.4.906_30.peg
   Rhea 14804; KEGG R01512; MetaNetX MNXR102538

12. Diphosphoglyceromutase, EC 5.4.2.4
   3-Phospho-D-glyceroyl phosphate <=> 2,3-bisphosphonato-D-glycerate(5-) + H+  (cytosol)
   Genes: g.207086.CDS.2632
   MetaNetX MNXR97765

13. Phosphoglycerate Mutase, EC 5.4.2.1, 5.4.2.11, 5.4.2.12
   D-Glycerate 2-phosphate <=> 3-Phospho-D-glycerate  (cytosol)
   Rhea 15904; KEGG R01518; MetaNetX MNXR102547

14. Fructose-Bisphosphatase, EC 3.1.3.11
   D-Fructose 1,6-bisphosphate + H2O => D-Fructose 6-phosphate + phosphate  (cytosol)
   Genes: 1121342.4.2451_9.peg
   MetaNetX MNXR99465

15. beta-D-Glucose 6-phosphate ketol-isomerase, EC 5.3.1.9
   beta-D-glucose 6-phosphate <=> D-Fructose 6-phosphate  (cytosol)
   Genes: g.207086.CDS.310
   MetaNetX MNXR82946

16. Phosphofructokinase, EC 2.7.1.11
   ATP + D-Fructose 6-phosphate => ADP + D-Fructose 1,6-bisphosphate + H+  (cytosol)
   Genes: 1121342.4.2013_22.peg or 1121342.4.299_22.peg
   MetaNetX MNXR102507

17. Glucose-6-Phosphate Isomerase, EC 5.3.1.9
   D-Glucose 6-phosphate <=> D-Fructose 6-phosphate  (cytosol)
   Genes: 1121342.4.620_27.peg
   MetaNetX MNXR102535

18. aldose 1-epimerase (glucose), reversible, EC 5.1.3.3
   beta D-glucose <=> D-glucose  (cytosol)
   Genes: g.207086.CDS.1756
   MetaNetX MNXR93728

19. glucose-1-phosphate adenylyltransferase, EC 2.7.7.27
   ATP + D-Glucose 1-phosphate + H+ => ADP alpha-D-glucoside(2-) + Diphosphate  (cytosol)
   Genes: g.207086.CDS.2514 and g.207086.CDS.2650
   MetaNetX MNXR33815

20. pyruvate dehydrogenase (dihydrolipoamide) reversible, EC 2.3.1.12
   S-Acetyldihydrolipoamide + CoA <=> Acetyl-CoA + dihydrolipoamide  (cytosol)
   Genes: g.207086.CDS.1984
   MetaNetX MNXR55828

21. pyruvate dehydrogenase (dihydrolipoamide dehydrogenase), EC 1.8.1.4
   dihydrolipoamide + NAD+ => H+ + lipoamide + NADH  (cytosol)
   Genes: g.207086.CDS.1588
   MetaNetX MNXR55548

22. Phosphofructokinase, EC 2.7.1.11
   ATP + D-Tagatose 6-phosphate => ADP + H+ + D-Tagatose 1,6-biphosphate  (cytosol)
   Genes: (g.207086.CDS.1418 and unknown gene) or (g.207086.CDS.1484 or g.207086.CDS.2094)
   MetaNetX MNXR4173

23. Phosphoglucomutase, EC 5.4.2.2, 5.4.2.5, 5.4.2.8
   D-Glucose 1-phosphate <=> D-Glucose 6-phosphate  (cytosol)
   KEGG R08639; MetaNetX MNXR102548

24. alpha-D-Glucose 6-phosphate ketol-isomerase, EC 5.3.1.9
   D-Glucose 6-phosphate <=> beta-D-glucose 6-phosphate  (cytosol)
   Genes: g.207086.CDS.310
   MetaNetX MNXR69084

Genes: g.207086.CDS.2412, g.207086.CDS.812, g.207086.CDS.493, g.207086.CDS.2523, g.207086.CDS.2632, 1121342.4.909_3.peg, 1121342.4.910_3.peg, 1121342.4.869_5.peg, 1121342.4.2451_9.peg, 1121342.3.peg.1303, g.207086.CDS.310, g.207086.CDS.1756, 1121342.4.905_11.peg, g.207086.CDS.2514, g.207086.CDS.2650, g.207086.CDS.1940, g.207086.CDS.2532, g.207086.CDS.1984, g.207086.CDS.1588, 1121342.4.2013_22.peg, 1121342.4.299_22.peg, g.207086.CDS.1418, g.207086.CDS.1484, g.207086.CDS.2094, 1121342.4.620_27.peg, 1121342.4.906_30.peg, g.207086.CDS.964, 1121342.4.300_36.peg, 1121342.4.2625_45.peg, 1121342.4.907_45.peg